MLST in Porphyromonas gingivalis W83
Subsystem of Porphyromonas gingivalis W83 SEED model (ModelSEED/ProjectNotebooks), a genome-scale metabolic model of Porphyromonas gingivalis W83. It holds 4 reactions and 3 genes.

1. Acetyl-CoA:orthophosphate acetyltransferase (rxn00173), EC 2.3.1.8
   Phosphate + Acetyl-CoA + H+ ⇌ CoA + Acetylphosphate  (cytosol)
   Genes: peg.938

2. ATP:(d)GMP phosphotransferase (rxn01509), EC 2.7.4.8
   ATP + dGMP ⇌ ADP + dGDP  (cytosol)
   Genes: peg.448

3. ATP:(d)GMP phosphotransferase (rxn00239), EC 2.7.4.8
   ATP + GMP ⇌ ADP + GDP  (cytosol)
   Genes: peg.448

4. D-Glyceraldehyde-3-phosphate ketol-isomerase (rxn00747), EC 5.3.1.1
   Glyceraldehyde3-phosphate ⇌ Glycerone-phosphate  (cytosol)
   Genes: peg.549

Genes: peg.938, peg.448, peg.549